One subsystem of Path2Models BMID000000140595, a genome-scale metabolic model of Desulfovibrio vulgaris (strain Miyazaki F / DSM 19637): 3 reactions and 2 genes.
The model assigns no subsystems; reactions are grouped by the KEGG pathway of their KEGG reaction, so a group may be only a fragment of its pathway. Arrows are two-way because the pipeline did not curate directions.

1. L-Valine:2-oxoglutarate aminotransferase, EC 2.6.1.42, 2.6.1.6
   3-methyl-2-oxobutanoate + L-glutamate <-> L-valine zwitterion + 2-oxoglutarate  (intracellular)
   Genes: DvMF_2268 or DvMF_2383

2. L-Isoleucine:2-oxoglutarate aminotransferase, EC 2.6.1.42, 2.6.1.67
   2-oxoglutarate + L-isoleucine zwitterion <-> (S)-3-methyl-2-oxovalerate + L-glutamate  (intracellular)
   Genes: DvMF_2268 or DvMF_2383

3. L-Leucine:2-oxoglutarate aminotransferase, EC 2.6.1.42, 2.6.1.6, 2.6.1.67
   4-methyl-2-oxopentanoate + L-glutamate <-> L-leucine zwitterion + 2-oxoglutarate  (intracellular)
   Genes: DvMF_2268 or DvMF_2383

Subsystem: Glucosinolate biosynthesis